# Cardiolipin Biosynthesis CL(16:0/18:1(11Z)/20:4(8Z,11Z,14Z,17Z)/22:0) (SMP0098554, PW099577)

Organism: Drosophila melanogaster
Category: Metabolite Pathway / Metabolic

## Summary
Cardiolipin (CL) is an important component of the inner mitochondrial membrane where it constitutes about 20% of the total lipid composition. It is essential for the optimal function of numerous enzymes that are involved in mitochondrial energy metabolism (Wikipedia). Cardiolipin biosynthesis occurs mainly in the mitochondria, but there also exists an alternative synthesis route for CDP-diacylglycerol that takes place in the endoplasmic reticulum. This second route may supplement this pathway. All membrane-localized enzymes are coloured dark green in the image. First, dihydroxyacetone phosphate (or glycerone phosphate) from glycolysis is used by the cytosolic enzyme glycerol-3-phosphate dehydrogenase [NAD(+)] to synthesize sn-glycerol 3-phosphate. Second, the mitochondrial outer membrane enzyme glycerol-3-phosphate acyltransferase esterifies an acyl-group to the sn-1 position of sn-glycerol 3-phosphate to form 1-acyl-sn-glycerol 3-phosphate (lysophosphatidic acid or LPA). Third, the enzyme 1-acyl-sn-glycerol-3-phosphate acyltransferase converts LPA into phosphatidic acid (PA or 1,2-diacyl-sn-glycerol 3-phosphate) by esterifying an acyl-group to the sn-2 position of the glycerol backbone. PA is then transferred to the inner mitochondrial membrane to continue cardiolipin synthesis. Fourth, magnesium-dependent phosphatidate cytidylyltransferase catalyzes the conversion of PA into CDP-diacylglycerol. Fifth, CDP-diacylglycerol--glycerol-3-phosphate 3-phosphatidyltransferase synthesizes phosphatidylglycerophosphate (PGP). Sixth, phosphatidylglycerophosphatase and protein-tyrosine phosphatase dephosphorylates PGP to form phosphatidylglycerol (PG). Last, cardiolipin synthase catalyzes the synthesis of cardiolipin by transferring a phosphatidyl group from a second CDP-diacylglycerol to PG. It requires a divalent metal cation cofactor.

## Steps
1. NADH + Dihydroxyacetone phosphate + Hydrogen Ion => NAD + Glycerol 3-phosphate; catalysed by Glycerol-3-phosphate dehydrogenase [NAD(+)], cytoplasmic (Gpdh)
2. Palmityl-CoA + Glycerol 3-phosphate => Coenzyme A + LPA(16:0/0:0); catalysed by BcDNA.GH07066 (mino)
3. LPA(16:0/0:0) + cis-Vaccenoyl-CoA => Coenzyme A + PA(16:0/18:1(11Z)); catalysed by 1-acyl-sn-glycerol-3-phosphate acyltransferase (Agpat1)
4. Transport: PA(16:0/18:1(11Z)) [Mitochondrial Outer Membrane] => PA(16:0/18:1(11Z)) [Mitochondrial Inner Membrane]
5. Cytidine triphosphate + PA(16:0/18:1(11Z)) => CDP-DG(16:0/18:1(11Z)) + Pyrophosphate; catalysed by Phosphatidate cytidylyltransferase (CdsA-RA); EC 2.7.7.41
6. CDP-DG(16:0/18:1(11Z)) + Glycerol 3-phosphate => Cytidine monophosphate + PGP(16:0/18:1(11Z)); catalysed by CDP-diacylglycerol--glycerol-3-phosphate 3-phosphatidyltransferase (PL D); EC 2.7.8.5
7. Water + PGP(16:0/18:1(11Z)) => PG(16:0/18:1(11Z)) + Phosphate; catalysed by Phosphatidylglycerophosphatase and protein-tyrosine phosphatase 1 (PTPMT1)
8. CDP-DG(20:4(8Z,11Z,14Z,17Z)/22:0) + PG(16:0/18:1(11Z)) => Cytidine monophosphate + CL(16:0/18:1(11Z)/20:4(8Z,11Z,14Z,17Z)/22:0); catalysed by Probable cardiolipin synthase (CMP-forming) (CLS)

## Linked pathways
Glycolysis via Dihydroxyacetone phosphate

## Proteins
Phosphatidate cytidylyltransferase (CdsA-RA, B6IDT4); BcDNA.GH07066 (mino, Q9Y137); 1-acyl-sn-glycerol-3-phosphate acyltransferase (Agpat1, Q9VYJ4); Glycerol-3-phosphate dehydrogenase [NAD(+)], cytoplasmic (Gpdh, Q9VML0); CDP-diacylglycerol--glycerol-3-phosphate 3-phosphatidyltransferase (PL D, Q9VE36); Phosphatidylglycerophosphatase and protein-tyrosine phosphatase 1 (PTPMT1, Q9VCI6); Probable cardiolipin synthase (CMP-forming) (CLS, Q9VBN4)

## Metabolites
CDP-DG(16:0/18:1(11Z)); CDP-DG(20:4(8Z,11Z,14Z,17Z)/22:0); CL(16:0/18:1(11Z)/20:4(8Z,11Z,14Z,17Z)/22:0); Coenzyme A; Cytidine monophosphate; Cytidine triphosphate; Dihydroxyacetone phosphate; Glycerol 3-phosphate; Hydrogen Ion; LPA(16:0/0:0); NAD; NADH; PA(16:0/18:1(11Z)); PG(16:0/18:1(11Z)); PGP(16:0/18:1(11Z)); Palmityl-CoA; Phosphate; Pyrophosphate; Water; cis-Vaccenoyl-CoA

## References
PMID 21676256, PMID 22409430, PMID 21985965, PMID 10731132, PMID 12537568, PMID 12537572